Cardiolipin Biosynthesis CL(13:0/i-17:0/i-21:0/22:0) (SMP0625689)

Organism: Rattus norvegicus
Category: Metabolite Pathway / Metabolic
Propagated by homology from SMP0198396

Summary
Cardiolipin (CL) is an important component of the inner mitochondrial membrane where it constitutes about 20% of the total lipid composition. It is essential for the optimal function of numerous enzymes that are involved in mitochondrial energy metabolism (Wikipedia). Cardiolipin biosynthesis occurs mainly in the mitochondria, but there also exists an alternative synthesis route for CDP-diacylglycerol that takes place in the endoplasmic reticulum. This second route may supplement this pathway. All membrane-localized enzymes are coloured dark green in the image. First, dihydroxyacetone phosphate (or glycerone phosphate) from glycolysis is used by the cytosolic enzyme glycerol-3-phosphate dehydrogenase [NAD(+)] to synthesize sn-glycerol 3-phosphate. Second, the mitochondrial outer membrane enzyme glycerol-3-phosphate acyltransferase esterifies an acyl-group to the sn-1 position of sn-glycerol 3-phosphate to form 1-acyl-sn-glycerol 3-phosphate (lysophosphatidic acid or LPA). Third, the enzyme 1-acyl-sn-glycerol-3-phosphate acyltransferase converts LPA into phosphatidic acid (PA or 1,2-diacyl-sn-glycerol 3-phosphate) by esterifying an acyl-group to the sn-2 position of the glycerol backbone. PA is then transferred to the inner mitochondrial membrane to continue cardiolipin synthesis. Fourth, magnesium-dependent phosphatidate cytidylyltransferase catalyzes the conversion of PA into CDP-diacylglycerol. Fifth, CDP-diacylglycerol--glycerol-3-phosphate 3-phosphatidyltransferase synthesizes phosphatidylglycerophosphate (PGP). Sixth, phosphatidylglycerophosphatase and protein-tyrosine phosphatase dephosphorylates PGP to form phosphatidylglycerol (PG). Last, cardiolipin synthase catalyzes the synthesis of cardiolipin by transferring a phosphatidyl group from a second CDP-diacylglycerol to PG. It requires a divalent metal cation cofactor.

References
PMID 15057822, PMID 22673903, PMID 15489334, PMID 15632090